De Novo Triacylglycerol Biosynthesis TG(15:0/22:1(13Z)/24:0) (SMP0089104, PW090123)

Organism: Rattus norvegicus
Category: Metabolic

Summary
A triglyceride (TG, triacylglycerol, TAG, or triacylglyceride) is an ester derived from glycerol and three fatty acids. Triglycerides are the main constituents of body fat in humans and other animals, as well as vegetable fat. They are also present in the blood to enable the bidirectional transference of adipose fat and blood glucose from the liver, and are a major component of human skin oils (Wikipedia). De novo biosynthesis of triglycerides is also known as the phosphatidic acid pathway, and it is mainly associated with the liver and adipose tissue. All membrane-localized enzymes are coloured dark green in the image. First, dihydroxyacetone phosphate (or glycerone phosphate) from glycolysis is used by the cytosolic enzyme glycerol-3-phosphate dehydrogenase [NAD(+)] to synthesize sn-glycerol 3-phosphate. Second, the mitochondrial outer membrane enzyme glycerol-3-phosphate acyltransferase esterifies an acyl-group to the sn-1 position of sn-glycerol 3-phosphate to form 1-acyl-sn-glycerol 3-phosphate (lysophosphatidic acid or LPA). The next three steps are localized to the endoplasmic reticulum membrane. The enzyme 1-acyl-sn-glycerol-3-phosphate acyltransferase converts LPA into phosphatidic acid (1,2-diacyl-sn-glycerol 3-phosphate) by esterifying an acyl-group to the sn-2 position of the glycerol backbone. Next, magnesium-dependent phosphatidate phosphatase catalyzes the conversion of phosphatidic acid into diacylglycerol. Last, the enzyme diacylglycerol O-acyltransferase synthesizes triacylglycerol from diacylglycerol and a fatty acyl-CoA.

Reactions and transport
1. NADH + Dihydroxyacetone phosphate + Hydrogen Ion => NAD + Glycerol 3-phosphate; enzyme: Glycerol-3-phosphate dehydrogenase [NAD(+)], cytoplasmic (Gpd1l)
2. Pentadecanoyl-CoA + Glycerol 3-phosphate => Coenzyme A + LPA(15:0/0:0); enzyme: Glycerol-3-phosphate acyltransferase 2, mitochondrial (Gpat2)
3. Transport: LPA(15:0/0:0) [Mitochondrial Outer Membrane] => LPA(15:0/0:0) [Endoplasmic Reticulum Membrane]
4. LPA(15:0/0:0) + Erucoyl-CoA => Coenzyme A + PA(15:0/22:1(13Z)); enzyme: 1-acylglycerol-3-phosphate O-acyltransferase 1
5. PA(15:0/22:1(13Z)) + Water => DG(15:0/22:1(13Z)/0:0) + Phosphate; enzyme: Lipin 2
6. Tetracosanoyl-CoA + DG(15:0/22:1(13Z)/0:0) => Coenzyme A + TG(15:0/22:1(13Z)/24:0); enzyme: Diacylglycerol O-acyltransferase (Dgat1)

Linked pathways
Glycolysis via Dihydroxyacetone phosphate

Proteins
Glycerol-3-phosphate dehydrogenase [NAD(+)] (Gpd1l, D3ZAP9); Glycerol-3-phosphate acyltransferase 2, mitochondrial (Gpat2, D3ZI76); 1-acylglycerol-3-phosphate O-acyltransferase 1; Lipin 2; Diacylglycerol O-acyltransferase 1 (Dgat1, Q9ERM3)

Metabolites
Coenzyme A; DG(15:0/22:1(13Z)/0:0); Dihydroxyacetone phosphate; Erucoyl-CoA; Glycerol 3-phosphate; Hydrogen Ion; LPA(15:0/0:0); NAD; NADH; PA(15:0/22:1(13Z)); Pentadecanoyl-CoA; Phosphate; TG(15:0/22:1(13Z)/24:0); Tetracosanoyl-CoA; Water